Pathway: Biosynthesis of amino acids - Anopheles albimanus
KEGG pathway aali01230
Organism: Anopheles albimanus (Eukaryotes > Animals > Insects > Diptera)
The steps and any description are KEGG's general ones. This genome's genes are matched to them by orthology.
Class: Pathway map

Glycolysis, core module involving three-carbon compounds (module M00002, complete in this genome):
(1) Glycerone phosphate <=> D-Glyceraldehyde 3-phosphate. D-Glyceraldehyde 3-phosphate <=> Glycerone phosphate (R01015, EC 5.3.1.1). Catalysed by triosephosphate isomerase (TIM): Tpi (118457531).
(2) D-Glyceraldehyde 3-phosphate <=> 3-Phospho-D-glyceroyl phosphate. D-Glyceraldehyde 3-phosphate + Orthophosphate + NAD+ <=> 3-Phospho-D-glyceroyl phosphate + NADH + H+ (R01061, EC 1.2.1.12). Catalysed by glyceraldehyde 3-phosphate dehydrogenase (phosphorylating): 118457873.
(3) 3-Phospho-D-glyceroyl phosphate <=> 3-Phospho-D-glycerate. ATP + 3-Phospho-D-glycerate <=> ADP + 3-Phospho-D-glyceroyl phosphate (R01512, EC 2.7.2.3). Catalysed by phosphoglycerate kinase: Pgk (118461644).
(4) 3-Phospho-D-glycerate <=> 2-Phospho-D-glycerate. 2-Phospho-D-glycerate <=> 3-Phospho-D-glycerate (R01518, EC 5.4.2.11). Catalysed by 2,3-bisphosphoglycerate-dependent phosphoglycerate mutase: 118459626, 118468570.
(5) 2-Phospho-D-glycerate <=> Phosphoenolpyruvate. 2-Phospho-D-glycerate <=> Phosphoenolpyruvate + H2O (R00658, EC 4.2.1.11). Catalysed by enolase 1/2/3: Eno (118459686).
(6) Phosphoenolpyruvate => Pyruvate. ATP + Pyruvate <=> ADP + Phosphoenolpyruvate (R00200, EC 2.7.1.40). Catalysed by pyruvate kinase: 118462073.

Pentose phosphate pathway, non-oxidative phase, fructose-6P => ribose-5P (module M00007, complete in this genome):
(1) D-Fructose 6-phosphate + D-Glyceraldehyde 3-phosphate <=> D-Erythrose 4-phosphate + D-Xylulose 5-phosphate (R01067, EC 2.2.1.1). Catalysed by transketolase: 118466584.
(2) D-Erythrose 4-phosphate + D-Fructose 6-phosphate <=> Sedoheptulose 7-phosphate + D-Glyceraldehyde 3-phosphate. Sedoheptulose 7-phosphate + D-Glyceraldehyde 3-phosphate <=> D-Erythrose 4-phosphate + D-Fructose 6-phosphate (R08575, EC 2.2.1.2). Catalysed by transaldolase: Taldo (118464943).
(3) Sedoheptulose 7-phosphate + D-Glyceraldehyde 3-phosphate <=> D-Ribose 5-phosphate + D-Xylulose 5-phosphate (R01641, EC 2.2.1.1). Catalysed by transketolase: 118466584.
(4) D-Xylulose 5-phosphate <=> D-Ribulose 5-phosphate. D-Ribulose 5-phosphate <=> D-Xylulose 5-phosphate (R01529, EC 5.1.3.1). Catalysed by ribulose-phosphate 3-epimerase: 118462710, 118464448.
(5) D-Ribulose 5-phosphate <=> D-Ribose 5-phosphate. D-Ribose 5-phosphate <=> D-Ribulose 5-phosphate (R01056, EC 5.3.1.6). Catalysed by ribose 5-phosphate isomerase A: Rpi (118467825).

Citrate cycle, first carbon oxidation, oxaloacetate => 2-oxoglutarate (module M00010, complete in this genome):
(1) Oxaloacetate + Acetyl-CoA => Citrate. Citrate + CoA <=> Acetyl-CoA + H2O + Oxaloacetate (R00351, EC 2.3.3.1). Catalysed by citrate synthase: kdn (118462798).
(2) Citrate => Isocitrate. Citrate <=> cis-Aconitate + H2O (R01325, EC 4.2.1.3). Catalysed by aconitate hydratase: 118457228, 118462497. Then: Isocitrate <=> cis-Aconitate + H2O (R01900, EC 4.2.1.3). Catalysed by aconitate hydratase: 118457228, 118462497. Alternatively: Citrate <=> Isocitrate (R01324, EC 4.2.1.3). Catalysed by aconitate hydratase: 118457228, 118462497.
(3) Isocitrate => 2-Oxoglutarate. Isocitrate + NADP+ <=> Oxalosuccinate + NADPH + H+ (R01899, EC 1.1.1.42). Catalysed by isocitrate dehydrogenase: 118460365, Idh (118463888). Then: Oxalosuccinate <=> 2-Oxoglutarate + CO2 (R00268, EC 1.1.1.42). Catalysed by isocitrate dehydrogenase: 118460365, Idh. Alternatively: Isocitrate + NADP+ <=> 2-Oxoglutarate + CO2 + NADPH + H+ (R00267, EC 1.1.1.42). Catalysed by isocitrate dehydrogenase: 118460365, Idh. Alternatively: Isocitrate + NAD+ <=> 2-Oxoglutarate + CO2 + NADH + H+ (R00709, EC 1.1.1.41). Catalysed by isocitrate dehydrogenase (NAD+): Idh3b (118456777), Idh3g (118458791), Idh3a (118459610).

Serine biosynthesis, glycerate-3P => serine (module M00020, complete in this genome):
(1) 3-Phospho-D-glycerate <=> 3-Phosphonooxypyruvate. 3-Phospho-D-glycerate + NAD+ <=> 3-Phosphonooxypyruvate + NADH + H+ (R01513, EC 1.1.1.95). Catalysed by D-3-phosphoglycerate dehydrogenase / 2-oxoglutarate reductase: 118460571.
(2) 3-Phosphonooxypyruvate <=> O-Phospho-L-serine. O-Phospho-L-serine + 2-Oxoglutarate <=> 3-Phosphonooxypyruvate + L-Glutamate (R04173, EC 2.6.1.52). Catalysed by phosphoserine aminotransferase: 118462078.
(3) O-Phospho-L-serine => L-Serine. O-Phospho-L-serine + H2O <=> L-Serine + Orthophosphate (R00582, EC 3.1.3.3). Catalysed by phosphoserine phosphatase: aay (118462879).

Proline biosynthesis, glutamate => proline (module M00015, complete in this genome):
(1) L-Glutamate => L-Glutamyl 5-phosphate. ATP + L-Glutamate <=> ADP + L-Glutamyl 5-phosphate (R00239, EC 2.7.2.11). Catalysed by delta-1-pyrroline-5-carboxylate synthetase: P5CS (118461280).
(2) L-Glutamyl 5-phosphate => L-Glutamate 5-semialdehyde. L-Glutamate 5-semialdehyde + Orthophosphate + NADP+ <=> L-Glutamyl 5-phosphate + NADPH + H+ (R03313, EC 1.2.1.41). Catalysed by delta-1-pyrroline-5-carboxylate synthetase: P5CS.
(3) L-Glutamate 5-semialdehyde => (S)-1-Pyrroline-5-carboxylate. L-Glutamate 5-semialdehyde <=> (S)-1-Pyrroline-5-carboxylate + H2O (R03314). Non-enzymatic.
(4) (S)-1-Pyrroline-5-carboxylate => L-Proline. L-Proline + NADP+ <=> (S)-1-Pyrroline-5-carboxylate + NADPH + H+ (R01251, EC 1.5.1.2). Catalysed by pyrroline-5-carboxylate reductase: P5cr (118459503), P5cr-2 (118462549).

Cysteine biosynthesis, homocysteine + serine => cysteine (module M00338, complete in this genome):
(1) L-Serine + L-Homocysteine => L-Cystathionine. L-Serine + L-Homocysteine <=> L-Cystathionine + H2O (R01290, EC 4.2.1.22). Catalysed by cystathionine beta-synthase: 118458712.
(2) L-Cystathionine => L-Cysteine. L-Cystathionine + H2O <=> L-Cysteine + Ammonia + 2-Oxobutanoate (R01001, EC 4.4.1.1). Catalysed by cystathionine gamma-lyase: Cth (118464464).

Urea cycle (module M00029, partly present):
(1) Ammonia => Carbamoyl phosphate. Reaction R00149. No gene is listed for this step.
(2) Carbamoyl phosphate + L-Ornithine => L-Citrulline. Reaction R01398. No gene is listed for this step.
(3) L-Citrulline + L-Aspartate => N-(L-Arginino)succinate. ATP + L-Citrulline + L-Aspartate <=> AMP + Diphosphate + N-(L-Arginino)succinate (R01954, EC 6.3.4.5). Catalysed by argininosuccinate synthase: Ass (118461356).
(4) N-(L-Arginino)succinate => L-Arginine + Fumarate. N-(L-Arginino)succinate <=> Fumarate + L-Arginine (R01086, EC 4.3.2.1). Catalysed by argininosuccinate lyase: Argl (118461945).
(5) L-Arginine => L-Ornithine + Urea. L-Arginine + H2O <=> L-Ornithine + Urea (R00551, EC 3.5.3.1). Catalysed by arginase: arg (118458945).

Further reactions:
  3-Methyl-2-oxobutanoic acid <=> L-Valine. L-Valine + 2-Oxoglutarate <=> 3-Methyl-2-oxobutanoic acid + L-Glutamate (R01214, EC 2.6.1.42). Catalysed by branched-chain amino acid aminotransferase: Bcat (118466036).
  (S)-3-Methyl-2-oxopentanoic acid <=> L-Isoleucine. L-Isoleucine + 2-Oxoglutarate <=> (S)-3-Methyl-2-oxopentanoic acid + L-Glutamate (R02199, EC 2.6.1.42). Catalysed by branched-chain amino acid aminotransferase: Bcat.
  L-Threonine => 2-Oxobutanoate. L-Threonine <=> 2-Oxobutanoate + Ammonia (R00996, EC 4.3.1.19). Catalysed by threonine dehydratase: 118458420.
  L-Methionine => S-Adenosyl-L-methionine. Orthophosphate + Diphosphate + S-Adenosyl-L-methionine <=> ATP + L-Methionine + H2O (R00177, EC 2.5.1.6). Catalysed by S-adenosylmethionine synthetase: Sam-S (118468326).
  N-Acetylornithine => L-Ornithine. N-Acetylornithine + H2O <=> Acetate + L-Ornithine (R00669, EC 3.5.1.14). Catalysed by aminoacylase: 118463646.
  D-Fructose 6-phosphate <=> D-Fructose 1,6-bisphosphate. ATP + D-Fructose 6-phosphate <=> ADP + D-Fructose 1,6-bisphosphate (R00756, EC 2.7.1.11). Catalysed by 6-phosphofructokinase 1: Pfk (118465302).
  D-Fructose 1,6-bisphosphate <=> D-Glyceraldehyde 3-phosphate. D-Fructose 1,6-bisphosphate <=> Glycerone phosphate + D-Glyceraldehyde 3-phosphate (R01068, EC 4.1.2.13). Catalysed by fructose-bisphosphate aldolase, class I: Ald1 (118468819).
  Phenylpyruvate => L-Phenylalanine. L-Phenylalanine + 2-Oxoglutarate <=> Phenylpyruvate + L-Glutamate (R00694, EC 2.6.1.1). Catalysed by aspartate aminotransferase, cytoplasmic: Got1 (118461800); aspartate aminotransferase, mitochondrial: Got2 (118457692).
  3-(4-Hydroxyphenyl)pyruvate => L-Tyrosine. L-Tyrosine + 2-Oxoglutarate <=> 3-(4-Hydroxyphenyl)pyruvate + L-Glutamate (R00734, EC 2.6.1.1). Catalysed by aspartate aminotransferase, cytoplasmic: Got1; aspartate aminotransferase, mitochondrial: Got2.
  D-Ribose 5-phosphate => 5-Phospho-alpha-D-ribose 1-diphosphate. ATP + D-Ribose 5-phosphate <=> AMP + 5-Phospho-alpha-D-ribose 1-diphosphate (R01049, EC 2.7.6.1). Catalysed by ribose-phosphate pyrophosphokinase: Prps (118467600).
  Pyruvate => Oxaloacetate. ATP + Pyruvate + HCO3- <=> ADP + Orthophosphate + Oxaloacetate (R00344, EC 6.4.1.1). Catalysed by pyruvate carboxylase: PCB (118467216).
  L-Aspartate <=> Oxaloacetate. L-Aspartate + 2-Oxoglutarate <=> Oxaloacetate + L-Glutamate (R00355, EC 2.6.1.1). Catalysed by aspartate aminotransferase, cytoplasmic: Got1; aspartate aminotransferase, mitochondrial: Got2.
  L-Aspartate => L-Asparagine. ATP + L-Aspartate + L-Glutamine + H2O <=> AMP + Diphosphate + L-Asparagine + L-Glutamate (R00578, EC 6.3.5.4). Catalysed by asparagine synthase (glutamine-hydrolysing): AsnS (118459695).
  L-Glutamate => L-Glutamine. ATP + L-Glutamate + Ammonia <=> ADP + Orthophosphate + L-Glutamine (R00253, EC 6.3.1.2). Catalysed by glutamine synthetase: 118460911, Gs1 (118466949).
  L-Threonine <=> Glycine. L-Threonine <=> Glycine + Acetaldehyde (R00751, EC 4.1.2.48). Catalysed by threonine aldolase: 118459991.
  Glycine <=> L-Serine. 5,10-Methylenetetrahydrofolate + Glycine + H2O <=> Tetrahydrofolate + L-Serine (R00945, EC 2.1.2.1). Catalysed by glycine hydroxymethyltransferase: Shmt (118466157).
  L-Serine => Pyruvate. L-Serine <=> Pyruvate + Ammonia (R00220, EC 4.3.1.19). Catalysed by threonine dehydratase: 118458420.
  2-Oxoglutarate <=> L-Glutamate. L-Alanine + 2-Oxoglutarate <=> Pyruvate + L-Glutamate (R00258, EC 2.6.1.2). Catalysed by alanine transaminase: 118460246.
  (S)-1-Pyrroline-5-carboxylate => L-Proline. L-Proline + NAD+ <=> (S)-1-Pyrroline-5-carboxylate + NADH + H+ (R01248, EC 1.5.1.2). Catalysed by pyrroline-5-carboxylate reductase: P5cr, P5cr-2.
  L-Phenylalanine => L-Tyrosine. Tetrahydrobiopterin + L-Phenylalanine + Oxygen <=> Dihydrobiopterin + L-Tyrosine + H2O (R01795, EC 1.14.16.1). Catalysed by phenylalanine-4-hydroxylase: 118466458.
  L-Leucine <=> 4-Methyl-2-oxopentanoate. L-Leucine + 2-Oxoglutarate <=> 4-Methyl-2-oxopentanoate + L-Glutamate (R01090, EC 2.6.1.42). Catalysed by branched-chain amino acid aminotransferase: Bcat.

Other genes on the map:
  118465043: glutamate synthase 1 [NADH], chloroplastic-like isoform X1 [K00264; EC 1.4.1.14]

Modules complete in this genome:
  Serine biosynthesis, glycerate-3P => serine (M00020)
  Cysteine biosynthesis, homocysteine + serine => cysteine (M00338)
  Citrate cycle, first carbon oxidation, oxaloacetate => 2-oxoglutarate (M00010)
  Glycolysis, core module involving three-carbon compounds (M00002)
  PRPP biosynthesis, ribose-5P => PRPP (M00005)
  Pentose phosphate pathway, non-oxidative phase, fructose-6P => ribose-5P (M00007)
  Proline biosynthesis, glutamate => proline (M00015)
